Starch and sucrose metabolism in Yersinia pestis CO92
Subsystem of Path2Models BMID000000141394, a genome-scale metabolic model of Yersinia pestis CO92. It holds 25 reactions and 23 genes.
The model assigns no subsystems; reactions are grouped by the KEGG pathway of their KEGG reaction, so a group may be only a fragment of its pathway. Arrows are two-way because the pipeline did not curate directions.

1. alpha-D-Glucose 6-phosphate ketol-isomerase, EC 5.3.1.9
   beta-D-fructofuranose 6-phosphate(2-) <-> alpha-D-glucose 6-phosphate(2-)  (intracellular)
   Genes: pgi

2. alpha-D-Glucose 1-phosphate 1,6-phosphomutase, EC 5.4.2.10, 5.4.2.2, 5.4.2.5, 5.4.2.6, 5.4.2.8
   alpha-D-glucose 6-phosphate(2-) <-> alpha-D-glucose 1-phosphate(2-)  (intracellular)
   Genes: pgm

3. UTP:alpha-D-glucose-1-phosphate uridylyltransferase, EC 2.7.7.9
   H(+) + diphosphate(3-) + UDP-D-glucose(2-) <-> H(+) + UTP (3-) + alpha-D-glucose 1-phosphate(2-)  (intracellular)
   Genes: galU or galU

4. UDP-glucose glucophosphohydrolase, EC 3.6.1.45, 3.6.1.8, 3.6.1.9
   H2O + UDP-D-glucose(2-) <-> 2 H(+) + UMP(2-) + alpha-D-glucose 1-phosphate(2-)  (intracellular)
   Genes: mazG

5. CTP:alpha-D-glucose-1-phosphate cytidylyltransferase, EC 2.7.7.33
   H(+) + diphosphate(3-) + CDP-D-glucose(2-) <-> H(+) + CTP(3-) + alpha-D-glucose 1-phosphate(2-)  (intracellular)
   Genes: rfbF

6. ATP:alpha-D-glucose-1-phosphate adenylyltransferase, EC 2.7.7.27
   H(+) + ATP + alpha-D-glucose 1-phosphate(2-) <-> diphosphate(3-) + ADP-D-glucose  (intracellular)
   Genes: glgC

7. ADP-glucose:1,4-alpha-D-glucan 4-alpha-D-glucosyltransferase, EC 2.4.1.21
   linear maltodextrin + ADP <-> ADP-D-glucose + linear maltodextrin  (intracellular)
   Genes: glgA

8. 1,4-alpha-D-Glucan:1,4-alpha-D-glucan 6-alpha-D-(1,4-alpha-D-glucano)-transferase, EC 2.4.1.18
   linear maltodextrin <-> starch  (intracellular)
   Genes: glgB

9. 1,4-alpha-D-Glucan glucanohydrolase, EC 3.2.1.1
   starch <-> starch + H2O  (intracellular)
   Genes: YPO_RS21515

10. 1,4-alpha-D-Glucan:orthophosphate alpha-D-glucosyltransferase, EC 2.4.1.1
   linear maltodextrin + alpha-D-glucose 1-phosphate(2-) <-> starch + phosphate  (intracellular)
   Genes: glgP

11. R09995
   alpha,alpha-trehalose <-> starch  (intracellular)
   Genes: glgX

12. 1,4-alpha-D-Glucan:1,4-alpha-D-glucan 4-alpha-D-glycosyltransferase, EC 2.4.1.25
   maltose <-> D-glucopyranose + linear maltodextrin  (intracellular)
   Genes: malQ or YPO_RS05170 or malZ

13. alpha,alpha-Trehalose-6-phosphate phosphoglucohydrolase, EC 3.2.1.122, 3.2.1.93
   H2O + alpha,alpha-trehalose 6-phosphate(2-) <-> D-glucopyranose + beta-D-glucose 6-phosphate(2-)  (intracellular)
   Genes: treC

14. ATP:alpha-D-glucose 6-phosphotransferase, EC 2.7.1.1, 2.7.1.2
   H(+) + alpha-D-glucose 6-phosphate(2-) + ADP <-> ATP + alpha-D-glucose  (intracellular)
   Genes: glk

15. sucrose alpha-glucohydrolase, EC 3.2.1.20, 3.2.1.21, 3.2.1.22, 3.2.1.26, 3.2.1.48
   sucrose + H2O <-> beta-D-fructofuranose + alpha-D-glucose  (intracellular)
   Genes: YPO_RS05170 or malZ

16. D-Glucoside glucohydrolase, EC 3.2.1.21
   H2O + D-glucoside <-> a primary alcohol + alpha-D-glucose  (intracellular)
   Genes: YPO_RS04070 or YPO_RS14990

17. maltose glucohydrolase, EC 3.2.1.20
   maltose + H2O <-> 2 alpha-D-glucose  (intracellular)
   Genes: YPO_RS05170 or malZ or malQ

18. alpha-D-Glucose 6-phosphate phosphohydrolase, EC 3.1.3.9
   H2O + alpha-D-glucose 6-phosphate(2-) <-> phosphate + alpha-D-glucose  (intracellular)
   Genes: glk

19. ATP:D-fructose 6-phosphotransferase, EC 2.7.1.1, 2.7.1.4
   H(+) + ADP + beta-D-fructofuranose 6-phosphate(2-) <-> beta-D-fructofuranose + ATP  (intracellular)
   Genes: mak

20. UDP-glucose:NAD+ 6-oxidoreductase, EC 1.1.1.22
   H2O + UDP-D-glucose(2-) + 2 NAD(+) <-> 3 H(+) + 2 NADH(2-) + UDP-alpha-D-glucuronate(3-)  (intracellular)
   Genes: YPO_RS11870

21. Pectin pectylhydrolase, EC 3.1.1.11
   H2O + a pectin <-> methanol + Pectate  (intracellular)
   Genes: YPO_RS03115

22. cellobiose glucohydrolase, EC 3.2.1.21
   H2O + cellobiose <-> 2 beta-D-glucose  (intracellular)
   Genes: YPO_RS04070 or YPO_RS14990

23. 1,4-beta-D-Glucan glucohydrolase, EC 3.2.1.21
   H2O + Cellulose <-> beta-D-glucose + Cellulose  (intracellular)
   Genes: YPO_RS04070 or YPO_RS14990

24. R02780, EC 2.7.1.69
   2 H(+) + alpha,alpha-trehalose 6-phosphate(2-) + Protein histidine <-> alpha,alpha-trehalose + Protein N(pi)-phospho-L-histidine  (intracellular)
   Genes: crr or treB

25. Protein-N(pai)-phosphohistidine:sugar N(pai)-phosphotransferase, EC 2.7.1.69
   2 H(+) + maltose 6'-phosphate(2-) + Protein histidine <-> maltose + Protein N(pi)-phospho-L-histidine  (intracellular)
   Genes: crr

Genes: pgi, pgm, glk, galU, YPO_RS11870, YPO_RS03115, mak, mazG, YPO_RS04070, YPO_RS14990, YPO_RS05170, malZ, rfbF, glgC, glgB, treC, YPO_RS21515, malQ, glgP, glgA, crr, treB, glgX